HepG2_ecModel (SysBioChalmers/EnzymeConstrained_humanModels): Other amino acid
Organism: an organism or community that the file does not name
3 reactions.
The model file names no subsystems; reactions are grouped by the subsystem or pathway that their identifiers have in BiGG, VMH, KEGG or MetaCyc, so a group may be only a fragment of its pathway.

- 3-phosphoadenylylselenate + NADPH → H+ + NADP+ + PAP + selenite in the cytosol. HMR_7130, no gene assigned.
- SAH + se-methyl-L-selenocysteine → SAM + selenocysteine in the cytosol. HMR_7140 (EC 2.1.1.9), no gene assigned.
- SAM + selenocysteine → SAH + se-methyl-L-selenocysteine in the cytosol. (reversible) (EC 2.1.1.9), no gene assigned.